v1 (niazchebuet/mazie_CH): Starch and sucrose metabolism (part 3 of 3)
Organism: Zea mays
62 reactions and 96 genes.
The model file names no subsystems; reactions are grouped by the subsystem or pathway that their identifiers have in BiGG, VMH, KEGG or MetaCyc, so a group may be only a fragment of its pathway.

reaction | equation | compartment | EC | gene rule | PMID
1,4-(1,3 1,4)-beta-D-Glucan 4-glucanohydrolase | 15 H2O + 1-4-Beta-D-Glucan -> 15 Cellobiose |  Bundle sheath cytosol | - | - | -
1,4-alpha-D-Glucan 1,4-alpha-D-glucan 6-alpha-D-(1,4-alpha-D-glucano)-transferase | 12 H2O + 2 1-4-Alpha-D-Glucan -> 36 H+ + Glycogens |  Bundle sheath cytosol | - | GRMZM2G088753 | -
1,4-alpha-D-Glucan orthophosphate alpha-D-glucosyltransferase | 15 Orthophosphate + Glycogens -> 15 D-Glucose 1-Phosphate + 1-4-Alpha-D-Glucan |  Bundle sheath cytosol | - | pho1 [GRMZM2G074158] or GRMZM2G147770 | -